One subsystem of 1549812.0 (lanl/friendlyNets), a genome-scale metabolic model of Massilia sp. BSC265: 11 reactions and 11 genes.
The model file names no subsystems; reactions are grouped by the subsystem or pathway that their identifiers have in BiGG, VMH, KEGG or MetaCyc, so a group may be only a fragment of its pathway.

1. (S)-malate:NAD+ oxidoreductase, EC 1.1.1.299, 1.1.1.37
   L-Malate + NAD <-> NADH + Oxaloacetate + H+  (cytosol)
   Genes: KFI06799.1

2. acetyl-CoA:oxaloacetate C-acetyltransferase (thioester-hydrolysing), EC 2.3.3.1, 2.3.3.16, 2.3.3.3
   H2O + Acetyl-CoA + Oxaloacetate -> CoA + H+ + Citrate  (cytosol)
   Genes: KFI06792.1

3. citrate hydro-lyase (cis-aconitate-forming), EC 4.2.1.3, 4.2.1.4
   Citrate <-> H2O + cis-Aconitate  (cytosol)
   Genes: KFI06802.1

4. isocitrate hydro-lyase (cis-aconitate-forming), EC 4.2.1.3
   Isocitrate <-> cis-Aconitate + H2O  (cytosol)
   Genes: KFI06802.1

5. Succinate:CoA ligase (ADP-forming), EC 6.2.1.5
   ATP + CoA + Succinate -> ADP + Phosphate + Succinyl-CoA  (cytosol)
   Genes: KFI06031.1 and KFI06032.1

6. succinyl-CoA:enzyme N6-(dihydrolipoyl)lysine S-succinyltransferase, EC 2.3.1.61
   Succinyl-CoA + Dihydrolipoamide <-> CoA + S-Succinyldihydrolipoamide  (cytosol)
   Genes: KFI06759.1

7. 3-Carboxy-1-hydroxypropyl-ThPP:lipoamde, EC 1.2.4.2
   3-Carboxy-1-hydroxypropyl-ThPP + Lipoamide <-> S-Succinyldihydrolipoamide + TPP  (cytosol)
   Genes: KFI06760.1

8. 2-Oxoglutarate:Thiamin diphosphate 2-oxidoreductase(decarboxylating, EC 1.2.4.2
   2-Oxoglutarate + TPP + H+ -> CO2 + 3-Carboxy-1-hydroxypropyl-ThPP  (cytosol)
   Genes: KFI06760.1

9. (S)-malate hydro-lyase (fumarate-forming), EC 4.2.1.2
   L-Malate <-> H2O + Fumarate  (cytosol)
   Genes: KFI08996.1 or KFI05487.1

10. Isocitrate:NADP+ oxidoreductase (decarboxylating), EC 1.1.1.42
   NADP + Isocitrate <-> NADPH + H+ + Oxalosuccinate  (cytosol)
   Genes: KFI05612.1 or KFI05614.1

11. oxalosuccinate carboxy-lyase (2-oxoglutarate-forming), EC 1.1.1.42, 4.1.1.-
   Oxalosuccinate + H+ -> 2-Oxoglutarate + CO2  (cytosol)
   Genes: KFI05612.1 or KFI05614.1

Subsystem: Citrate cycle (TCA cycle)